One subsystem of EMBL GEMs Lactobacillus amylovorus 30SC, a genome-scale metabolic model of Lactobacillus amylovorus 30SC: 20 reactions and 8 genes.
The model file names no subsystems; reactions are grouped by the subsystem or pathway that their identifiers have in BiGG, VMH, KEGG or MetaCyc, so a group may be only a fragment of its pathway.

1. Acetyl-CoA C-acyltransferase (decanoyl-CoA) (r), EC 2.3.1.9
   3-Oxododecanoyl-CoA + Coenzyme A => Acetyl-CoA + Decanoyl-CoA (n-C10:0CoA)  (cytosol)
   Genes: WP_013641640.1

2. Acetyl-CoA C-acetyltransferase, EC 2.3.1.9
   2 Acetyl-CoA <=> Acetoacetyl-CoA + Coenzyme A  (cytosol)
   Genes: WP_013641640.1

3. Acetyl-CoA C-acyltransferase (butanoyl-CoA) (r), EC 2.3.1.9
   Acetyl-CoA + Butanoyl-CoA <=> 3-Oxohexanoyl-CoA + Coenzyme A  (cytosol)
   Genes: WP_013641640.1

4. Acetyl-CoA C-acyltransferase (hexanoyl-CoA) (r), EC 2.3.1.9
   Acetyl-CoA + Hexanoyl-CoA (n-C6:0CoA) <=> 3-Oxooctanoyl-CoA + Coenzyme A  (cytosol)
   Genes: WP_013641640.1

5. Acetyl-CoA C-acyltransferase (octanoyl-CoA) (r), EC 2.3.1.9
   Acetyl-CoA + Octanoyl-CoA (n-C8:0CoA) <=> 3-Oxodecanoyl-CoA + Coenzyme A  (cytosol)
   Genes: WP_013641640.1

6. Acetyl-CoA C-acyltransferase (dodecanoyl-CoA) (r), EC 2.3.1.9
   Acetyl-CoA + Dodecanoyl-CoA (n-C12:0CoA) <=> 3-Oxotetradecanoyl-CoA + Coenzyme A  (cytosol)
   Genes: WP_013641640.1

7. Acetyl-CoA C-acyltransferase (tetradecanoyl-CoA) (r), EC 2.3.1.9
   Acetyl-CoA + Tetradecanoyl-CoA (n-C14:0CoA) <=> 3-Oxohexadecanoyl-CoA + Coenzyme A  (cytosol)
   Genes: WP_013641640.1

8. Acetyl-CoA acyltransferase (hexadecanoyl-CoA), (r)
   3-Oxooctadecanoyl-CoA + Coenzyme A <=> Acetyl-CoA + Palmitoyl-CoA (n-C16:0CoA)  (cytosol)
   Genes: WP_013641640.1

9. Acetyl-CoA carboxylase, EC 6.4.1.2
   Acetyl-CoA + ATP + Bicarbonate => ADP + H+ + Malonyl-CoA + Phosphate  (cytosol)
   Genes: WP_013642348.1 and WP_013642349.1 and WP_013642350.1 and WP_013642352.1

10. Malonyl-CoA-ACP transacylase, EC 2.3.1.86
   Acyl carrier protein + Malonyl-CoA <=> Coenzyme A + Malonyl-[acyl-carrier protein]  (cytosol)
   Genes: WP_013642355.1 or (WP_013438182.1 and WP_013642355.1)

11. Beta-ketoacyl-ACP synthase, EC 2.3.1.86
   Acetyl-ACP + H+ + Malonyl-[acyl-carrier protein] => Acyl carrier protein + Acetoacetyl-ACP + CO2  (cytosol)
   Genes: WP_013642353.1

12. Acetyl-CoA ACP transacylase, EC 2.3.1.86
   Acyl carrier protein + Acetyl-CoA <=> Acetyl-ACP + Coenzyme A  (cytosol)
   Genes: WP_013642353.1

13. Beta-ketoacyl-ACP synthase (2), EC 2.3.1.180
   Acetyl-CoA + H+ + Malonyl-[acyl-carrier protein] => Acetoacetyl-ACP + CO2 + Coenzyme A  (cytosol)
   Genes: WP_013642353.1

14. Malonyl-ACP decarboxylase, EC 4.1.1.87
   H+ + Malonyl-[acyl-carrier protein] => Acetyl-ACP + CO2  (cytosol)
   Genes: WP_013642353.1

15. Acyl-CoA dehydrogenase (hexadecanoyl-CoA), EC 1.3.99.3
   Flavin adenine dinucleotide oxidized + Palmitoyl-CoA (n-C16:0CoA) <=> Flavin adenine dinucleotide reduced + Trans-Hexadec-2-enoyl-CoA  (cytosol)

16. 3-cis-2-trans-enoyl-CoA isomerase, EC 5.3.3.8
   Hexadecenoyl-CoA (n-C16:1CoA) <=> Trans-Hexadec-2-enoyl-CoA  (cytosol)

17. Acyl-CoA dehydrogenase (decanoyl-CoA), EC 1.3.99.3
   Decanoyl-CoA (n-C10:0CoA) + Flavin adenine dinucleotide oxidized <=> Trans-Dec-2-enoyl-CoA + Flavin adenine dinucleotide reduced  (cytosol)

18. 3-cis-2-trans-enoyl-CoA isomerase, EC 5.3.3.8
   Octadecenoyl-CoA (n-C18:1CoA) <=> Trans-Octadec-2-enoyl-CoA  (cytosol)

19. 3-hydroxyacyl-CoA dehydratase (3-hydroxyoctadecanoyl-CoA), EC 4.2.1.134
   (S)-3-Hydroxyoctadecanoyl-CoA <=> H2O + Trans-Octadec-2-enoyl-CoA  (cytosol)

20. 3-hydroxyacyl-CoA dehydrogenase (3-oxooctadecanoyl-CoA), peroxisomal, EC 1.1.1.35
   3-Oxooctadecanoyl-CoA + H+ + Nicotinamide adenine dinucleotide - reduced <=> (S)-3-Hydroxyoctadecanoyl-CoA + Nicotinamide adenine dinucleotide  (cytosol)

Subsystem: Membrane Lipid Metabolism